ethylene biosynthesis I (plants) in an organism or community that the file does not name
Subsystem of filtered-Reactions.tbl (DriesClose/Validation-PaRMMoSaHN), a genome-scale metabolic model of an organism or community that the file does not name. It holds 3 reactions and 2 genes.

1. ATP:L-methionine S-adenosyltransferase (rxn00126_c0), EC 2.5.1.6, 2.4.2.13
   H2O + ATP + L-Methionine → PPi + Phosphate + H+ + S-Adenosyl-L-methionine  (cytosol)
   Genes: KDHFCO_11180

2. S-adenosyl-L-methionine methylthioadenosine-lyase (1-aminocyclopropane-1-carboxylate-forming) (rxn00128_c0), EC 4.4.1.14
   S-Adenosyl-L-methionine ⇌ H+ + 5-Methylthioadenosine + 1-Aminocyclopropane-1-carboxylate  (cytosol)
   Genes: KDHFCO_00365

3. ATP:L-selenomethione S-adenosyltransferase (rxn03264_c0), EC 2.5.1.6, 2.4.2.13
   H2O + ATP + Selenomethionine → PPi + Phosphate + H+ + Se-Adenosylselenomethionine  (cytosol)
   Genes: KDHFCO_11180

Genes: KDHFCO_11180, KDHFCO_00365